MetaCyc:pyridoxal 5'-phosphate salvage II (plants) in Arabidopsis thaliana
Subsystem of Model Exported from COBRA Toolbox (emilpaulitz/PCM), a genome-scale metabolic model of Arabidopsis thaliana. It holds 7 reactions and 2 genes.

reaction | equation | compartment | EC | gene rule | PMID
R00277: pyridoxamine-5'-phosphate:oxygen oxidoreductase (deaminating) | H2O, water + O2, oxygen + H+, proton + Pyridoxamine phosphate → Ammonia + Hydrogen peroxide + Pyridoxal phosphate | chloroplast | 1.4.3.5 | PPOX | -
R00278: pyridoxine 5'-phosphate:oxygen oxidoreductase | O2, oxygen + Pyridoxine phosphate → Hydrogen peroxide + Pyridoxal phosphate | chloroplast | 1.4.3.5 | PPOX | -
R01708: pyridoxine:NADP+ 4-oxidoreductase | NADP+ + Pyridoxine ⇌ NADPH + H+, proton + Pyridoxal | chloroplast | 1.1.1.65 | PLR1 | -
R00174: ATP:pyridoxal 5'-phosphotransferase | Adenosine 5-triphosphate + H+, proton + Pyridoxal → Adenosine 5-diphosphate + Pyridoxal phosphate | chloroplast | 2.7.1.35 | - | -
R01909: ATP:pyridoxine 5'-phosphotransferase | Adenosine 5-triphosphate + H+, proton + Pyridoxine → Adenosine 5-diphosphate + Pyridoxine phosphate | chloroplast | 2.7.1.35 | - | -
R01911: pyridoxine-5'-phosphate phosphohydrolase | H2O, water + Pyridoxine phosphate → Orthophosphate + 2 H+, proton + Pyridoxine | chloroplast | 3.1.3.74 | - | -
R02493: ATP:pyridoxal 5'-phosphotransferase | Adenosine 5-triphosphate + H+, proton + Pyridoxamine → Adenosine 5-diphosphate + Pyridoxamine phosphate | chloroplast | 2.7.1.35 | - | -

Genes: PPOX, PLR1